One subsystem of SRR9222209.asm1 (Gibbons-Lab/2021_microbiome_course_data), a genome-scale metabolic model of an organism or community that the file does not name: 4 reactions and 1 gene.
The model file names no subsystems; reactions are grouped by the subsystem or pathway that their identifiers have in BiGG, VMH, KEGG or MetaCyc, so a group may be only a fragment of its pathway.

1. Acetamide transport, extracellular
   Acetamide [extracellular space] => Acetamide [cytosol]

2. Release of biotin across the basolatral membrane
   Biotin [cytosol] <=> Biotin [extracellular space]
   Genes: k141_51_67

3. IBTOLt
   Isobutanol [cytosol] => Isobutanol [extracellular space]

4. Thiamine transprot (passive - red blood cell)
   Thiamin [extracellular space] <=> Thiamin [cytosol]

Subsystem: Transport of unknown mechanism